One subsystem of Lactobacillus sakei strain RI-496 (Tjmoutinho/Lactobacillus), a genome-scale metabolic model of Latilactobacillus sakei: 18 reactions and 5 genes.
The model file names no subsystems; reactions are grouped by the subsystem or pathway that their identifiers have in BiGG, VMH, KEGG or MetaCyc, so a group may be only a fragment of its pathway.

reaction | equation | compartment | EC | gene rule | PMID
Dodecanoyl-[acyl-carrier protein]:malonyl-CoA C-acyltransferase(decarboxylating, oxoacyl- and enoyl-reducing) | NADH + 2 H+ + (2E)-Dodecenoyl-[acp] -> NAD + Dodecanoyl-ACP | cytosol | 1.3.1.9, 2.3.1.86 | 1599__SBML_DOT?SBML_DOT__peg_._648 | -
dodecanoyl-[acyl-carrier-protein]:malonyl-[acyl-carrier-protein] C-acyltransferase (decarboxylating) | Dodecanoyl-ACP + Malonyl-acyl-carrierprotein- -> CO2 + 3-oxotetradecanoyl-acp + ACP | cytosol | 2.3.1.179, 2.3.1.180, 2.3.1.41 | 1599__SBML_DOT?SBML_DOT__peg_._654 and 1599__SBML_DOT?SBML_DOT__peg_._658 | -
[Acyl-carrier-protein] acetyltransferase | CoA + H+ + hexadecanoyl-acp <-> Palmitoyl-CoA + ACP | cytosol | - | 1599__SBML_DOT?SBML_DOT__peg_._121 or 1599__SBML_DOT?SBML_DOT__peg_._656 | -
Malonyl-CoA:[acyl-carrier-protein] S-malonyltransferase | H+ + Malonyl-CoA + ACP <-> CoA + Malonyl-acyl-carrierprotein- | cytosol | 2.3.1.39, 2.3.1.85, 2.3.1.86 | 1599__SBML_DOT?SBML_DOT__peg_._121 or 1599__SBML_DOT?SBML_DOT__peg_._656 | -
butyryl-[acyl-carrier protein]:malonyl-[acyl-carrier-protein] C-acyltransferase (decarboxylating) | Butyryl-ACP + Malonyl-acyl-carrierprotein- -> CO2 + 3-Oxohexanoyl-[acp] + ACP | cytosol | 2.3.1.179, 2.3.1.180, 2.3.1.41 | 1599__SBML_DOT?SBML_DOT__peg_._654 and 1599__SBML_DOT?SBML_DOT__peg_._658 | -
acetyl-CoA:[acyl-carrier-protein] S-acetyltransferase | Acetyl-CoA + ACP <-> CoA + Acetyl-ACP | cytosol | 2.3.1.179, 2.3.1.180, 2.3.1.38 | 1599__SBML_DOT?SBML_DOT__peg_._654 and 1599__SBML_DOT?SBML_DOT__peg_._658 | -
Acyl-[acyl-carrier-protein]:malonyl-[acyl-carrier-protein] C-acyltransferase (decarboxylating) | Malonyl-acyl-carrierprotein- + Acetyl-ACP -> CO2 + Acetoacetyl-ACP + ACP | cytosol | 2.3.1.179, 2.3.1.180, 2.3.1.41 | 1599__SBML_DOT?SBML_DOT__peg_._654 and 1599__SBML_DOT?SBML_DOT__peg_._658 | -
hexanoyl-[acyl-carrier protein]:malonyl-[acyl-carrier-protein] C-acyltransferase (decarboxylating) | H+ + Hexanoyl-ACP + Malonyl-acyl-carrierprotein- -> CO2 + 3-oxooctanoyl-acp + ACP | cytosol | 2.3.1.179, 2.3.1.180, 2.3.1.41 | 1599__SBML_DOT?SBML_DOT__peg_._654 and 1599__SBML_DOT?SBML_DOT__peg_._658 | -
Decanoyl-[acyl-carrier protein]:malonyl-[acyl-carrier-protein] C-acyltransferase (decarboxylating) | Decanoyl-ACP + Malonyl-acyl-carrierprotein- -> CO2 + 3-oxododecanoyl-acp + ACP | cytosol | 2.3.1.179, 2.3.1.180, 2.3.1.41 | 1599__SBML_DOT?SBML_DOT__peg_._654 and 1599__SBML_DOT?SBML_DOT__peg_._658 | -
Tetradecanoyl-[acyl-carrier protein]:malonyl-[acyl-carrier-protein] C-acyltransferase (decarboxylating) | Myristoyl-ACP + Malonyl-acyl-carrierprotein- -> CO2 + 3-oxohexadecanoyl-acp + ACP | cytosol | 2.3.1.179, 2.3.1.180, 2.3.1.41 | 1599__SBML_DOT?SBML_DOT__peg_._654 and 1599__SBML_DOT?SBML_DOT__peg_._658 | -
Octanoyl-[acyl-carrier protein]:malonyl-[acyl-carrier-protein] C-acyltransferase (decarboxylating) | Octanoyl-ACP + Malonyl-acyl-carrierprotein- -> CO2 + 3-oxodecanoyl-acp + ACP | cytosol | 2.3.1.179, 2.3.1.180, 2.3.1.41 | 1599__SBML_DOT?SBML_DOT__peg_._654 and 1599__SBML_DOT?SBML_DOT__peg_._658 | -
Decanoyl-[acyl-carrier protein]:malonyl-CoA C-acyltransferase(decarboxylating, oxoacyl- and enoyl-reducing) | NADH + 2 H+ + (2E)-Decenoyl-[acp] -> NAD + Decanoyl-ACP | cytosol | 1.3.1.9, 2.3.1.86 | 1599__SBML_DOT?SBML_DOT__peg_._648 | -
Butyryl-[acyl-carrier protein]:malonyl-CoA C-acyltransferase(decarboxylating, oxoacyl- and enoyl-reducing) | NADH + 2 H+ + But-2-enoyl-[acyl-carrier protein] -> NAD + Butyryl-ACP | cytosol | 1.3.1.9, 2.3.1.86 | 1599__SBML_DOT?SBML_DOT__peg_._648 | -
rxn07579 | NADH + H+ + (2E)-Octadecenoyl-[acp] <-> NAD + Stearoyl-[acyl-carrier protein] | cytosol | 1.3.1.-, 1.3.1.9 | 1599__SBML_DOT?SBML_DOT__peg_._648 | -
Octanoyl-[acyl-carrier protein]:malonyl-CoA C-acyltransferase(decarboxylating, oxoacyl- and enoyl-reducing) | NADH + H+ + (2E)-Octenoyl-[acp] -> NAD + Octanoyl-ACP | cytosol | 1.3.1.9, 2.3.1.86 | 1599__SBML_DOT?SBML_DOT__peg_._648 | -
Hexadecanoyl-[acyl-carrier protein]:malonyl-CoA C-acyltransferase(decarboxylating, oxoacyl- and enoyl-reducing) | NADH + H+ + (2E)-Hexadecenoyl-[acp] -> NAD + hexadecanoyl-acp | cytosol | 1.3.1.9, 2.3.1.86 | 1599__SBML_DOT?SBML_DOT__peg_._648 | -
Tetradecanoyl-[acyl-carrier protein]:malonyl-CoA C-acyltransferase(decarboxylating, oxoacyl- and enoyl-reducing) | NADH + 2 H+ + (2E)-Tetradecenoyl-[acp] -> NAD + Myristoyl-ACP | cytosol | 1.3.1.9, 2.3.1.86 | 1599__SBML_DOT?SBML_DOT__peg_._648 | -
Hexanoyl-[acyl-carrier protein]:malonyl-CoA C-acyltransferase(decarboxylating, oxoacyl- and enoyl-reducing) | NADH + H+ + (2E)-Hexenoyl-[acp] -> NAD + Hexanoyl-ACP | cytosol | 1.3.1.9, 2.3.1.86 | 1599__SBML_DOT?SBML_DOT__peg_._648 | -

Subsystem: Fatty acid biosynthesis